A KEGG organism pathway
Organism: Escherichia coli O45:K1:H7 S88 (ExPEC) (Prokaryotes > Bacteria > Enterobacteria > Escherichia)
Genes are placed on KEGG's reference pathway by orthology. The organism may not use every step.

Reaction sequence 1:
1) L-Glutamate => 4-Aminobutanoate. L-Glutamate <=> 4-Aminobutanoate + CO2 (R00261, EC 4.1.1.15). Catalysed by glutamate decarboxylase: gadB (ECS88_1581), gadA (ECS88_3930).
2) 4-Aminobutanoate <=> Succinate semialdehyde. 4-Aminobutanoate + 2-Oxoglutarate <=> Succinate semialdehyde + L-Glutamate (R01648, EC 2.6.1.19). Catalysed by 4-aminobutyrate aminotransferase / (S)-3-amino-2-methylpropionate transaminase / 5-aminovalerate transaminase: gabT (ECS88_2926).
3) Succinate semialdehyde => Succinate. Succinate semialdehyde + NAD+ + H2O <=> Succinate + NADH + H+ (R00713, EC 1.2.1.16, 1.2.1.24). Catalysed by succinate-semialdehyde dehydrogenase / glutarate-semialdehyde dehydrogenase: gabD (ECS88_2925); succinate-semialdehyde dehydrogenase: yneI (ECS88_1602). Alternatively: Succinate semialdehyde + NADP+ + H2O <=> Succinate + NADPH + H+ (R00714, EC 1.2.1.16, 1.2.1.79). Catalysed by succinate-semialdehyde dehydrogenase / glutarate-semialdehyde dehydrogenase: gabD; succinate-semialdehyde dehydrogenase: yneI.

Further reactions:
  L-Glutamate <=> Ammonia + 2-Oxoglutarate. L-Glutamate + NADP+ + H2O <=> 2-Oxoglutarate + Ammonia + NADPH + H+ (R00248, EC 1.4.1.13, 1.4.1.4). Catalysed by glutamate dehydrogenase (NADP+): gdhA (ECS88_1812); glutamate synthase (NADPH) large chain: gltB (ECS88_3596); glutamate synthase (NADPH) small chain: gltD (ECS88_3597).
  L-Glutamine + 2-Oxoglutarate => L-Glutamate. 2 L-Glutamate + NADP+ <=> L-Glutamine + 2-Oxoglutarate + NADPH + H+ (R00114, EC 1.4.1.13). Catalysed by glutamate synthase (NADPH) large chain: gltB; glutamate synthase (NADPH) small chain: gltD.
  L-Glutamate => L-Glutamine. ATP + L-Glutamate + Ammonia <=> ADP + Orthophosphate + L-Glutamine (R00253, EC 6.3.1.2). Catalysed by glutamine synthetase: glnA (ECS88_4320).
  L-Glutamine => Ammonia + L-Glutamate. L-Glutamine + H2O <=> L-Glutamate + Ammonia (R00256, EC 3.5.1.2, 6.3.5.5). Catalysed by glutaminase: ybaS (ECS88_0486), yneH (ECS88_1601); carbamoyl-phosphate synthase large subunit: carB (ECS88_0033); carbamoyl-phosphate synthase small subunit: carA (ECS88_0032).
  L-Glutamine => Carbamoyl phosphate. 2 ATP + L-Glutamine + HCO3- + H2O <=> 2 ADP + Orthophosphate + L-Glutamate + Carbamoyl phosphate (R00575, EC 6.3.5.5). Catalysed by carbamoyl-phosphate synthase large subunit: carB; carbamoyl-phosphate synthase small subunit: carA.
  2-Oxoglutaramate => 2-Oxoglutarate. 2-Oxoglutaramate + H2O <=> 2-Oxoglutarate + Ammonia (R00269, EC 3.5.1.3). Catalysed by omega-amidase: yafV (ECS88_0256).
  L-Glutamine => D-Glucosamine 6-phosphate. L-Glutamine + D-Fructose 6-phosphate <=> L-Glutamate + D-Glucosamine 6-phosphate (R00768, EC 2.6.1.16). Catalysed by glutamine---fructose-6-phosphate transaminase (isomerizing): glmS (ECS88_4151).
  L-Glutamine => 5-Phosphoribosylamine. 5-Phosphoribosylamine + Diphosphate + L-Glutamate <=> L-Glutamine + 5-Phospho-alpha-D-ribose 1-diphosphate + H2O (R01072, EC 2.4.2.14). Catalysed by amidophosphoribosyltransferase: purF (ECS88_2459).
  (S)-1-Pyrroline-5-carboxylate <=> L-Glutamate. (S)-1-Pyrroline-5-carboxylate + NAD+ + 2 H2O <=> L-Glutamate + NADH + H+ (R00707, EC 1.2.1.88). Catalysed by RHH-type transcriptional regulator, proline utilization regulon repressor / proline dehydrogenase / delta 1-pyrroline-5-carboxylate dehydrogenase: putA (ECS88_1030).
  (S)-1-Pyrroline-5-carboxylate <=> L-Glutamate. (S)-1-Pyrroline-5-carboxylate + NADP+ + 2 H2O <=> L-Glutamate + NADPH + H+ (R00708, EC 1.2.1.88). Catalysed by RHH-type transcriptional regulator, proline utilization regulon repressor / proline dehydrogenase / delta 1-pyrroline-5-carboxylate dehydrogenase: putA.
  L-Alanine <=> Pyruvate. L-Alanine + 2-Oxoglutarate <=> Pyruvate + L-Glutamate (R00258, EC 2.6.1.2). Catalysed by alanine-synthesizing transaminase: yfbQ (ECS88_2437).
  2-Oxosuccinamate => Oxaloacetate. 2-Oxosuccinamate + H2O <=> Oxaloacetate + Ammonia (R00348, EC 3.5.1.3). Catalysed by omega-amidase: yafV.
  L-Aspartate <=> Oxaloacetate. L-Aspartate + 2-Oxoglutarate <=> Oxaloacetate + L-Glutamate (R00355, EC 2.6.1.1). Catalysed by aspartate aminotransferase: aspC (ECS88_0956).
  L-Aspartate => Oxaloacetate. L-Aspartate + H2O + Oxygen <=> Oxaloacetate + Ammonia + Hydrogen peroxide (R00357, EC 1.4.3.16). Catalysed by L-aspartate oxidase: nadB (ECS88_2748).
  L-Aspartate => L-Asparagine. ATP + L-Aspartate + Ammonia <=> AMP + Diphosphate + L-Asparagine (R00483, EC 6.3.1.1). Catalysed by aspartate--ammonia ligase: asnA (ECS88_4166).
  L-Asparagine => L-Aspartate. L-Asparagine + H2O <=> L-Aspartate + Ammonia (R00485, EC 3.5.1.1). Catalysed by L-asparaginase: ansA (ECS88_1819), ansB (ECS88_3239); L-asparaginase / beta-aspartyl-peptidase: iaaA (ECS88_0845).
  L-Aspartate => Fumarate. L-Aspartate <=> Fumarate + Ammonia (R00490, EC 4.3.1.1). Catalysed by aspartate ammonia-lyase: aspA (ECS88_4725).
  L-Aspartate <=> L-Asparagine. ATP + L-Aspartate + L-Glutamine + H2O <=> AMP + Diphosphate + L-Asparagine + L-Glutamate (R00578, EC 6.3.5.4). Catalysed by asparagine synthase (glutamine-hydrolysing): asnB (ECS88_0699).
  L-Aspartate => N6-(1,2-Dicarboxyethyl)-AMP. GTP + IMP + L-Aspartate <=> GDP + Orthophosphate + N6-(1,2-Dicarboxyethyl)-AMP (R01135, EC 6.3.4.4). Catalysed by adenylosuccinate synthase: purA (ECS88_4763).
  N6-(1,2-Dicarboxyethyl)-AMP => Fumarate. N6-(1,2-Dicarboxyethyl)-AMP <=> Fumarate + AMP (R01083, EC 4.3.2.2). Catalysed by adenylosuccinate lyase: purB (ECS88_1146).
  L-Aspartate => N-Carbamoyl-L-aspartate. Carbamoyl phosphate + L-Aspartate <=> Orthophosphate + N-Carbamoyl-L-aspartate (R01397, EC 2.1.3.2). Catalysed by aspartate carbamoyltransferase catalytic subunit: pyrB (ECS88_4835); aspartate carbamoyltransferase regulatory subunit: pyrI (ECS88_4834).
  L-Aspartate => N-(L-Arginino)succinate. ATP + L-Citrulline + L-Aspartate <=> AMP + Diphosphate + N-(L-Arginino)succinate (R01954, EC 6.3.4.5). Catalysed by argininosuccinate synthase: argG (ECS88_3555).
  N-(L-Arginino)succinate => Fumarate. N-(L-Arginino)succinate <=> Fumarate + L-Arginine (R01086, EC 4.3.2.1). Catalysed by argininosuccinate lyase: argH (ECS88_4415).

Compounds on the reference map, across all species:
Ammonia; Pyruvate; L-Glutamate; 2-Oxoglutarate; Oxaloacetate; L-Alanine; Succinate; L-Aspartate; L-Glutamine; Fumarate; L-Asparagine; Citrate; Carbamoyl phosphate; Succinate semialdehyde; 4-Aminobutanoate; D-Glucosamine 6-phosphate; D-Aspartate; N-Carbamoyl-L-aspartate; 2-Oxoglutaramate; N-Acetyl-L-aspartate; 2-Oxosuccinamate; 5-Phosphoribosylamine; N-(L-Arginino)succinate; N6-(1,2-Dicarboxyethyl)-AMP; (S)-1-Pyrroline-5-carboxylate; N-Acetylaspartylglutamate; beta-Citryl-L-glutamate; N-Acetylaspartylglutamylglutamate

This pathway is Alanine, aspartate and glutamate metabolism - Escherichia coli O45:K1:H7 S88 (ExPEC).
KEGG pathway ecz00250
Class: Metabolism > Amino acid metabolism

Modules complete in this genome:
  GABA (gamma-Aminobutyrate) shunt (M00027)

Related pathways:
  Glycolysis / Gluconeogenesis; Citrate cycle (TCA cycle); Arginine biosynthesis; Purine metabolism; Pyrimidine metabolism; Glycine, serine and threonine metabolism; Monobactam biosynthesis; Lysine biosynthesis; Arginine and proline metabolism; Histidine metabolism; beta-Alanine metabolism; Cyanoamino acid metabolism; D-Amino acid metabolism; Glutathione metabolism; Amino sugar and nucleotide sugar metabolism; Pyruvate metabolism; Glyoxylate and dicarboxylate metabolism; Butanoate metabolism; C5-Branched dibasic acid metabolism; Nicotinate and nicotinamide metabolism; Pantothenate and CoA biosynthesis; Porphyrin metabolism; Nitrogen metabolism
